One subsystem of Vculicisfloridensis (maureencarey/paradigm), a genome-scale metabolic model of an organism or community that the file does not name: 6 reactions and 7 genes.
The model file names no subsystems; reactions are grouped by the subsystem or pathway that their identifiers have in BiGG, VMH, KEGG or MetaCyc, so a group may be only a fragment of its pathway.

1. Sodium transport out via ABC system, EC 3.6.3.7, 3.6.3.15
   ATP [cytoplasm] + H2O [cytoplasm] + Sodium [cytoplasm] → ADP [cytoplasm] + H+ [cytoplasm] + Sodium [extracellular] + Phosphate [cytoplasm]
   Genes: VCUG_01020-t26_1-p1

2. Acetyl-CoA synthetase, EC 6.2.1.1
   Acetate + ATP + Coenzyme A → Acetyl-CoA + AMP + Diphosphate  (cytoplasm)
   Genes: VCUG_01224-t26_1-p1 or VCUG_01225-t26_1-p1

3. Acetyl-CoA carboxylase, EC 6.4.1.2
   Acetyl-CoA + ATP + Bicarbonate → ADP + Malonyl CoA + Phosphate  (cytoplasm)
   Genes: VCUG_00785

4. Pyruvate dehydrogenase (lipoamide), mitochondrial irreversible, EC 1.2.4.1
   2-(alpha-Hydroxyethyl)thiamine diphosphate + Lipoamide → S-Acetyldihydrolipoamide + Thiamine diphosphate  (cytoplasm)
   Genes: (VCUG_00243-t26_1-p1 and VCUG_01657-t26_1-p1) or VCUG_00243-t26_1-p1

5. Alcohol dehydrogenase (ethanol, NADP), chloroplast, EC 1.1.1.184, 1.1.1.1, 1.1.1.2, 1.1.1.21, 1.1.1.71
   Acetaldehyde + H+ + Nicotinamide adenine dinucleotide phosphate - reduced → Ethanol + Nicotinamide adenine dinucleotide phosphate  (cytoplasm)
   Genes: VCUG_01409-t26_1-p1

6. Acetaldehyde dehydrogenase (acetylating), EC 1.2.1.10
   Acetaldehyde + Coenzyme A + Nicotinamide adenine dinucleotide → Acetyl-CoA + H+ + Nicotinamide adenine dinucleotide - reduced  (cytoplasm)

Genes: VCUG_01020-t26_1-p1, VCUG_01224-t26_1-p1, VCUG_01225-t26_1-p1, VCUG_00243-t26_1-p1, VCUG_01657-t26_1-p1, VCUG_00785, VCUG_01409-t26_1-p1

Subsystem: Pyruvate metabolism